One subsystem of KBase model GCF_000011025.1, a genome-scale metabolic model of Rothia mucilaginosa DY-18: 8 reactions and 6 genes.
The model file names no subsystems; reactions are grouped by the subsystem or pathway that their identifiers have in BiGG, VMH, KEGG or MetaCyc, so a group may be only a fragment of its pathway.

- H2O + Acetyl-CoA + 3-Methyl-2-oxobutanoate -> CoA + H+ + 2-Isopropylmalate in the cytosol. acetyl-CoA:3-methyl-2-oxobutanoate C-acetyltransferase (thioester-hydrolysing, carboxymethyl-forming) (EC 2.3.3.13, 4.1.3.12), encoded by RMDY18_RS04495.
- 2-Isopropylmalate <-> H2O + 2-Isopropylmaleate in the cytosol. 2-Isopropylmalate hydro-lyase (EC 4.2.1.33), encoded by RMDY18_RS03555 or RMDY18_RS03550 or (RMDY18_RS03550 and RMDY18_RS03555).
- 3-Isopropylmalate <-> H2O + 2-Isopropylmaleate in the cytosol. 3-Isopropylmalate hydro-lyase (EC 4.2.1.33), encoded by RMDY18_RS03555 or RMDY18_RS03550 or (RMDY18_RS03555 and RMDY18_RS03550).
- 2-Aceto-2-hydroxybutanoate <-> (R)-3-Hydroxy-3-methyl-2-oxopentanoate in the cytosol. (S)-2-Aceto-2-hydroxybutanoate:NADP+ oxidoreductase (isomerizing) (EC 1.1.1.86, 5.4.99.3), encoded by RMDY18_RS03315.
- NADP + 2,3-Dihydroxy-3-methylvalerate <-> NADPH + H+ + (R)-3-Hydroxy-3-methyl-2-oxopentanoate in the cytosol. (R)-2,3-Dihydroxy-3-methylpentanoate:NADP+ oxidoreductase (isomerizing) (EC 1.1.1.86), encoded by RMDY18_RS03315.
- NAD + 3-Isopropylmalate <-> NADH + H+ + 2-isopropyl-3-oxosuccinate in the cytosol. 3-Isopropylmalate:NAD+ oxidoreductase (EC 1.1.1.85), encoded by RMDY18_RS03365.
- 2,3-Dihydroxy-3-methylvalerate -> H2O + 3MOP in the cytosol. (R)-2,3-Dihydroxy-3-methylpentanoate hydro-lyase (EC 4.2.1.9), encoded by RMDY18_RS07980.
- NADP + 2,3-Dihydroxy-isovalerate <-> NADPH + H+ + 2-Oxo-3-hydroxyisovalerate in the cytosol. (R)-2,3-Dihydroxy-3-methylbutanoate:NADP+ oxidoreductase (isomerizing) (EC 1.1.1.86), encoded by RMDY18_RS03315.

Genes: RMDY18_RS04495, RMDY18_RS03315, RMDY18_RS03555, RMDY18_RS03550, RMDY18_RS03365, RMDY18_RS07980

Subsystem: Valine, leucine and isoleucine biosynthesis